Phosphatidylcholine Biosynthesis PC(18:4(6Z,9Z,12Z,15Z)/22:2(13Z,16Z)) (SMP0014556, PW015427)

Organism: Homo sapiens
Category: Metabolite Pathway / Metabolic

Summary
Phosphatidylcholines (PC) are a class of phospholipids that incorporate a phosphocholine headgroup into a diacylglycerol backbone. They are the most abundant phospholipid in eukaryotic cell membranes and has both structural and signalling roles. In eukaryotes, there exist two phosphatidylcholine biosynthesis pathways: the Kennedy pathway and the methylation pathway. The Kennedy pathway begins with the direct phosphorylation of free choline into phosphocholine followed by conversion into CDP-choline and subsequently phosphatidylcholine. It is the major synthesis route in animals. The methylation pathway involves the 3 successive methylations of phosphatidylethanolamine to form phosphatidylcholine. The first reaction of the Kennedy pathway involves the cytosol-localized enzyme choline/ethanolamine kinase catalyzing the conversion of choline into phosphocholine. Second, choline-phosphate cytidylyltransferase, localized to the endoplasmic reticulum membrane, catalyzes the conversion of phosphocholine to CDP-choline. Last, choline/ethanolaminephosphotransferase catalyzes phosphatidylcholine biosynthesis from CDP-choline. It requires either magnesium or manganese ions as cofactors. A parallel Kennedy pathway forms phosphatidylethanolamine from ethanolamine - the only difference being a different enzyme, ethanolamine-phosphate cytidylyltransferase, catalyzing the second step. Phosphatidylethanolamine is also synthesized from phosphatidylserine in the mitochondrial membrane by phosphatidylserine decarboxylase. Phosphatidylethanolamine funnels into the methylation pathway in which phosphatidylethanolamine N-methyltransferase (PEMT) then catalyzes three sequential N-methylation steps to convert phosphatidylethanolamine to phosphatidylcholine. PEMT uses S-adenosyl-L-methionine as a methyl donor.

Reactions
1. Ethanolamine + Adenosine triphosphate => Adenosine diphosphate + Hydrogen Ion + O-Phosphoethanolamine; catalyst: Choline kinase alpha (CHKA); EC 2.7.1.82
2. Cytidine triphosphate + O-Phosphoethanolamine => CDP-Ethanolamine + Pyrophosphate; catalyst: Ethanolamine-phosphate cytidylyltransferase (PCYT2); EC 2.7.7.14
3. CDP-Ethanolamine + DG(18:4(6Z,9Z,12Z,15Z)/22:2(13Z,16Z)/0:0) => Cytidine monophosphate + PE(18:4(6Z,9Z,12Z,15Z)/22:2(13Z,16Z)); catalyst: Choline/ethanolaminephosphotransferase 1 (CEPT1)
4. PE(18:4(6Z,9Z,12Z,15Z)/22:2(13Z,16Z)) + S-Adenosylmethionine => S-Adenosylhomocysteine + PE-NMe(18:4(6Z,9Z,12Z,15Z)/22:2(13Z,16Z)); catalyst: Phosphatidylethanolamine N-methyltransferase (PEMT)
5. S-Adenosylmethionine + PE-NMe(18:4(6Z,9Z,12Z,15Z)/22:2(13Z,16Z)) => S-Adenosylhomocysteine + PE-NMe2(18:4(6Z,9Z,12Z,15Z)/22:2(13Z,16Z)); catalyst: Phosphatidylethanolamine N-methyltransferase (PEMT); EC 2.1.1.71
6. PE-NMe2(18:4(6Z,9Z,12Z,15Z)/22:2(13Z,16Z)) + S-Adenosylmethionine => S-Adenosylhomocysteine + PC(18:4(6Z,9Z,12Z,15Z)/22:2(13Z,16Z)); catalyst: Phosphatidylethanolamine N-methyltransferase (PEMT); EC 2.1.1.71
7. Choline + Adenosine triphosphate => Adenosine diphosphate + Phosphorylcholine; catalyst: Choline kinase alpha (CHKA)
8. Cytidine triphosphate + Phosphorylcholine => CDP-Choline + Pyrophosphate; catalyst: Choline-phosphate cytidylyltransferase A (PCYT1A); EC 2.7.7.15
9. DG(18:4(6Z,9Z,12Z,15Z)/22:2(13Z,16Z)/0:0) + CDP-Choline => Cytidine monophosphate + Hydrogen Ion + PC(18:4(6Z,9Z,12Z,15Z)/22:2(13Z,16Z)); catalyst: Choline/ethanolaminephosphotransferase 1 (CEPT1)
10. PS(18:4(6Z,9Z,12Z,15Z)/22:2(13Z,16Z)) => PE(18:4(6Z,9Z,12Z,15Z)/22:2(13Z,16Z)) + Carbon dioxide; catalyst: Phosphatidylserine decarboxylase proenzyme (PISD)

Proteins
Phosphatidylethanolamine N-methyltransferase (PEMT, Q9UBM1); Phosphatidylserine decarboxylase proenzyme (PISD, Q9UG56); Ethanolamine-phosphate cytidylyltransferase (PCYT2, Q99447); Choline/ethanolaminephosphotransferase 1 (CEPT1, Q9Y6K0); Choline kinase alpha (CHKA, P35790); Choline-phosphate cytidylyltransferase A (PCYT1A, P49585)

Metabolites
Adenosine diphosphate; Adenosine triphosphate; CDP-Choline; CDP-Ethanolamine; Carbon dioxide; Choline; Cytidine monophosphate; Cytidine triphosphate; DG(18:4(6Z,9Z,12Z,15Z)/22:2(13Z,16Z)/0:0); Ethanolamine; Hydrogen Ion; O-Phosphoethanolamine; PC(18:4(6Z,9Z,12Z,15Z)/22:2(13Z,16Z)); PE(18:4(6Z,9Z,12Z,15Z)/22:2(13Z,16Z)); PE-NMe(18:4(6Z,9Z,12Z,15Z)/22:2(13Z,16Z)); PE-NMe2(18:4(6Z,9Z,12Z,15Z)/22:2(13Z,16Z)); PS(18:4(6Z,9Z,12Z,15Z)/22:2(13Z,16Z)); Phosphorylcholine; Pyrophosphate; S-Adenosylhomocysteine; S-Adenosylmethionine

References
PMID 19915674, PMID 22791820, PMID 10893425, PMID 24387990, PMID 24387991, PMID 7918629, PMID 9083101, PMID 14702039